# Biosynthesis of amino acids - Duncaniella dubosii
KEGG pathway ddb01230
Organism: Duncaniella dubosii (Prokaryotes > Bacteria > Bacteroidota > Duncaniella)
Projected from a reference pathway through KEGG orthologs, so not all of it need apply to this organism.
Class: Pathway map

This map presents a modular architecture of the biosynthesis pathways of twenty amino acids, which may be viewed as consisting of the core part and its extensions. The core part is the KEGG module for conversion of three-carbon compounds from glyceraldehyde-3P to pyruvate, together with the pathways around serine and glycine. This KEGG module is the most conserved one in the KEGG MODULE database and is found in almost all the completely sequenced genomes. The extensions are the pathways containing the reaction modules RM001, RM033, RM032, and RM002 for biosynthesis of branched-chain amino acids (left) and basic amino acids (bottom), and the pathways for biosynthesis of histidine and aromatic amino acids (top right). It is interesting to note that the so-called essential amino acids that cannot be synthesized in human and other organisms generally appear in these extensions. Furthermore, the bottom extension of basic amino acids appears to be most divergent containing multiple pathways for lysine biosynthesis and multiple gene sets for arginine biosynthesis.

## Valine/isoleucine biosynthesis, pyruvate => valine / 2-oxobutanoate => isoleucine (module M00019, complete in this genome)
1) Pyruvate => (S)-2-Acetolactate. (S)-2-Acetolactate + CO2 <=> 2 Pyruvate (R00226, EC 2.2.1.6). Catalysed by acetolactate synthase I/II/III large subunit: ilvB (E7747_06855); acetolactate synthase I/III small subunit: ilvN (E7747_06850).
2) (S)-2-Acetolactate <=> 3-Hydroxy-3-methyl-2-oxobutanoic acid (R05071, EC 1.1.1.86). Catalysed by ketol-acid reductoisomerase: ilvC (E7747_06840).
3) 3-Hydroxy-3-methyl-2-oxobutanoic acid => (R)-2,3-Dihydroxy-3-methylbutanoate. (R)-2,3-Dihydroxy-3-methylbutanoate + NADP+ <=> 3-Hydroxy-3-methyl-2-oxobutanoic acid + NADPH + H+ (R04440, EC 1.1.1.86). Catalysed by ketol-acid reductoisomerase: ilvC.
  Alternative to steps 2-3: (S)-2-Acetolactate => (R)-2,3-Dihydroxy-3-methylbutanoate. (R)-2,3-Dihydroxy-3-methylbutanoate + NADP+ <=> (S)-2-Acetolactate + NADPH + H+ (R04439, EC 1.1.1.86). Catalysed by ketol-acid reductoisomerase: ilvC.
4) (R)-2,3-Dihydroxy-3-methylbutanoate => 3-Methyl-2-oxobutanoic acid. (R)-2,3-Dihydroxy-3-methylbutanoate <=> 3-Methyl-2-oxobutanoic acid + H2O (R04441, EC 4.2.1.9). Catalysed by dihydroxy-acid dehydratase: ilvD (E7747_06860).
5) 3-Methyl-2-oxobutanoic acid <=> L-Valine. L-Valine + 2-Oxoglutarate <=> 3-Methyl-2-oxobutanoic acid + L-Glutamate (R01214, EC 2.6.1.42). Catalysed by branched-chain amino acid aminotransferase: E7747_08640.
6) New starting compound: 2-Oxobutanoate => (S)-2-Aceto-2-hydroxybutanoate. Pyruvate + 2-Oxobutanoate <=> (S)-2-Aceto-2-hydroxybutanoate + CO2 (R08648, EC 2.2.1.6). Catalysed by acetolactate synthase I/II/III large subunit: ilvB; acetolactate synthase I/III small subunit: ilvN.
7) (S)-2-Aceto-2-hydroxybutanoate <=> (R)-3-Hydroxy-3-methyl-2-oxopentanoate (R05069, EC 1.1.1.86). Catalysed by ketol-acid reductoisomerase: ilvC.
8) (R)-3-Hydroxy-3-methyl-2-oxopentanoate => (R)-2,3-Dihydroxy-3-methylpentanoate. (R)-2,3-Dihydroxy-3-methylpentanoate + NADP+ <=> (R)-3-Hydroxy-3-methyl-2-oxopentanoate + NADPH + H+ (R05068, EC 1.1.1.86). Catalysed by ketol-acid reductoisomerase: ilvC.
9) (R)-2,3-Dihydroxy-3-methylpentanoate => (S)-3-Methyl-2-oxopentanoic acid. (R)-2,3-Dihydroxy-3-methylpentanoate <=> (S)-3-Methyl-2-oxopentanoic acid + H2O (R05070, EC 4.2.1.9). Catalysed by dihydroxy-acid dehydratase: ilvD.
10) (S)-3-Methyl-2-oxopentanoic acid <=> L-Isoleucine. L-Isoleucine + 2-Oxoglutarate <=> (S)-3-Methyl-2-oxopentanoic acid + L-Glutamate (R02199, EC 2.6.1.42). Catalysed by branched-chain amino acid aminotransferase: E7747_08640.

## Isoleucine biosynthesis, pyruvate => 2-oxobutanoate (module M00535, complete in this genome)
1) Pyruvate => (R)-2-Methylmalate. Acetyl-CoA + Pyruvate + H2O <=> (R)-2-Methylmalate + CoA (R07399, EC 2.3.3.21). Catalysed by (R)-citramalate synthase: E7747_08130.
2) (R)-2-Methylmalate => 2-Methylmaleate. (R)-2-Methylmalate <=> 2-Methylmaleate + H2O (R03896, EC 4.2.1.35). Catalysed by 3-isopropylmalate/(R)-2-methylmalate dehydratase large subunit: leuC (E7747_08140); 3-isopropylmalate/(R)-2-methylmalate dehydratase small subunit: leuD (E7747_08135).
3) 2-Methylmaleate => D-erythro-3-Methylmalate. 2-Methylmaleate + H2O <=> D-erythro-3-Methylmalate (R03898, EC 4.2.1.35). Catalysed by 3-isopropylmalate/(R)-2-methylmalate dehydratase large subunit: leuC; 3-isopropylmalate/(R)-2-methylmalate dehydratase small subunit: leuD.
4) D-erythro-3-Methylmalate => 2-Oxobutanoate. 2-Oxobutanoate + CO2 + NADH + H+ <=> D-erythro-3-Methylmalate + NAD+ (R00994, EC 1.1.1.85). Catalysed by 3-isopropylmalate dehydrogenase: leuB (E7747_08125).

## Serine biosynthesis, glycerate-3P => serine (module M00020, complete in this genome)
1) 3-Phospho-D-glycerate <=> 3-Phosphonooxypyruvate. 3-Phospho-D-glycerate + NAD+ <=> 3-Phosphonooxypyruvate + NADH + H+ (R01513, EC 1.1.1.95). Catalysed by D-3-phosphoglycerate dehydrogenase / 2-oxoglutarate reductase: E7747_03885.
2) 3-Phosphonooxypyruvate <=> O-Phospho-L-serine. O-Phospho-L-serine + 2-Oxoglutarate <=> 3-Phosphonooxypyruvate + L-Glutamate (R04173, EC 2.6.1.52). Catalysed by phosphoserine aminotransferase: serC (E7747_03890).
3) O-Phospho-L-serine => L-Serine. O-Phospho-L-serine + H2O <=> L-Serine + Orthophosphate (R00582, EC 3.1.3.3). Catalysed by phosphoserine phosphatase: serB (E7747_00560).

## Proline biosynthesis, glutamate => proline (module M00015, complete in this genome)
1) L-Glutamate => L-Glutamyl 5-phosphate. ATP + L-Glutamate <=> ADP + L-Glutamyl 5-phosphate (R00239, EC 2.7.2.11). Catalysed by glutamate 5-kinase: proB (E7747_15900).
2) L-Glutamyl 5-phosphate => L-Glutamate 5-semialdehyde. L-Glutamate 5-semialdehyde + Orthophosphate + NADP+ <=> L-Glutamyl 5-phosphate + NADPH + H+ (R03313, EC 1.2.1.41). Catalysed by glutamate-5-semialdehyde dehydrogenase: E7747_15895.
3) L-Glutamate 5-semialdehyde => (S)-1-Pyrroline-5-carboxylate. L-Glutamate 5-semialdehyde <=> (S)-1-Pyrroline-5-carboxylate + H2O (R03314). Non-enzymatic.
4) (S)-1-Pyrroline-5-carboxylate => L-Proline. L-Proline + NADP+ <=> (S)-1-Pyrroline-5-carboxylate + NADPH + H+ (R01251, EC 1.5.1.2). Catalysed by pyrroline-5-carboxylate reductase: E7747_15905.

## Cysteine biosynthesis, serine => cysteine (module M00021, complete in this genome)
1) L-Serine => O-Acetyl-L-serine. L-Serine + Acetyl-CoA <=> O-Acetyl-L-serine + CoA (R00586, EC 2.3.1.30). Catalysed by serine O-acetyltransferase: E7747_03710, E7747_09860, E7747_12510.
2) O-Acetyl-L-serine + Hydrogen sulfide => L-Cysteine. O-Acetyl-L-serine + Hydrogen sulfide <=> L-Cysteine + Acetate (R00897, EC 2.5.1.47). Catalysed by cysteine synthase: cysK (E7747_02375).

## Histidine biosynthesis, PRPP => histidine (module M00026, partly present)
1) 5-Phospho-alpha-D-ribose 1-diphosphate => 1-(5-Phospho-D-ribosyl)-ATP. 1-(5-Phospho-D-ribosyl)-ATP + Diphosphate <=> ATP + 5-Phospho-alpha-D-ribose 1-diphosphate (R01071, EC 2.4.2.17). Catalysed by ATP phosphoribosyltransferase: E7747_11430.
2) 1-(5-Phospho-D-ribosyl)-ATP => Phosphoribosyl-AMP. 1-(5-Phospho-D-ribosyl)-ATP + H2O <=> Phosphoribosyl-AMP + Diphosphate (R04035, EC 3.6.1.31). Catalysed by phosphoribosyl-AMP cyclohydrolase / phosphoribosyl-ATP pyrophosphohydrolase: E7747_14380.
3) Phosphoribosyl-AMP => 5-(5-Phospho-D-ribosylaminoformimino)-1-(5-phosphoribosyl)-imidazole-4-carboxamide. Phosphoribosyl-AMP + H2O <=> 5-(5-Phospho-D-ribosylaminoformimino)-1-(5-phosphoribosyl)-imidazole-4-carboxamide (R04037, EC 3.5.4.19). Catalysed by phosphoribosyl-AMP cyclohydrolase / phosphoribosyl-ATP pyrophosphohydrolase: E7747_14380.
4) 5-(5-Phospho-D-ribosylaminoformimino)-1-(5-phosphoribosyl)-imidazole-4-carboxamide <=> N-(5'-Phospho-D-1'-ribulosylformimino)-5-amino-1-(5''-phospho-D-ribosyl)-4-imidazolecarboxamide (R04640, EC 5.3.1.16). Catalysed by phosphoribosylformimino-5-aminoimidazole carboxamide ribotide isomerase: hisA (E7747_11455).
5) N-(5'-Phospho-D-1'-ribulosylformimino)-5-amino-1-(5''-phospho-D-ribosyl)-4-imidazolecarboxamide => D-erythro-1-(Imidazol-4-yl)glycerol 3-phosphate. N-(5'-Phospho-D-1'-ribulosylformimino)-5-amino-1-(5''-phospho-D-ribosyl)-4-imidazolecarboxamide + L-Glutamine <=> D-erythro-1-(Imidazol-4-yl)glycerol 3-phosphate + 1-(5'-Phosphoribosyl)-5-amino-4-imidazolecarboxamide + L-Glutamate (R04558, EC 4.3.2.10). Catalysed by imidazole glycerol-phosphate synthase subunit HisF: hisF (E7747_14375); imidazole glycerol-phosphate synthase subunit HisH: hisH (E7747_11450).
6) D-erythro-1-(Imidazol-4-yl)glycerol 3-phosphate => 3-(Imidazol-4-yl)-2-oxopropyl phosphate. D-erythro-1-(Imidazol-4-yl)glycerol 3-phosphate <=> 3-(Imidazol-4-yl)-2-oxopropyl phosphate + H2O (R03457, EC 4.2.1.19). Catalysed by imidazoleglycerol-phosphate dehydratase / histidinol-phosphatase: hisB (E7747_11445).
7) 3-(Imidazol-4-yl)-2-oxopropyl phosphate => L-Histidinol phosphate. L-Histidinol phosphate + 2-Oxoglutarate <=> 3-(Imidazol-4-yl)-2-oxopropyl phosphate + L-Glutamate (R03243, EC 2.6.1.9). Catalysed by histidinol-phosphate aminotransferase: hisC (E7747_11440).
8) L-Histidinol phosphate => L-Histidinol. L-Histidinol phosphate + H2O <=> L-Histidinol + Orthophosphate (R03013, EC 3.1.3.15). Catalysed by imidazoleglycerol-phosphate dehydratase / histidinol-phosphatase: hisB; histidinol-phosphatase (PHP family): E7747_13115.
9) L-Histidinol => L-Histidinal. Reaction R03012. No gene is listed for this step.
10) L-Histidinal => L-Histidine. Reaction R01163. No gene is listed for this step.

## Lysine biosynthesis, DAP aminotransferase pathway, aspartate => lysine (module M00527, partly present)
1) L-Aspartate => 4-Phospho-L-aspartate. ATP + L-Aspartate <=> ADP + 4-Phospho-L-aspartate (R00480, EC 2.7.2.4). Catalysed by aspartate kinase: E7747_12790; bifunctional aspartokinase / homoserine dehydrogenase 1: thrA (E7747_10315).
2) 4-Phospho-L-aspartate => L-Aspartate 4-semialdehyde. L-Aspartate 4-semialdehyde + Orthophosphate + NADP+ <=> 4-Phospho-L-aspartate + NADPH + H+ (R02291, EC 1.2.1.11). Catalysed by aspartate-semialdehyde dehydrogenase: E7747_05140.
3) L-Aspartate 4-semialdehyde => (2S,4S)-4-Hydroxy-2,3,4,5-tetrahydrodipicolinate. L-Aspartate 4-semialdehyde + Pyruvate <=> (2S,4S)-4-Hydroxy-2,3,4,5-tetrahydrodipicolinate + H2O (R10147, EC 4.3.3.7). Catalysed by 4-hydroxy-tetrahydrodipicolinate synthase: E7747_06210, E7747_07565, E7747_09645.
4) (2S,4S)-4-Hydroxy-2,3,4,5-tetrahydrodipicolinate => 2,3,4,5-Tetrahydrodipicolinate. Reaction R04198 or R04199. No gene is listed for this step.
5) 2,3,4,5-Tetrahydrodipicolinate => LL-2,6-Diaminoheptanedioate. LL-2,6-Diaminoheptanedioate + 2-Oxoglutarate <=> 2,3,4,5-Tetrahydrodipicolinate + L-Glutamate + H2O (R07613, EC 2.6.1.83). Catalysed by LL-diaminopimelate aminotransferase: E7747_10645, E7747_15120.
6) LL-2,6-Diaminoheptanedioate <=> meso-2,6-Diaminoheptanedioate (R02735, EC 5.1.1.7). Catalysed by diaminopimelate epimerase: E7747_15125.
7) meso-2,6-Diaminoheptanedioate => L-Lysine. meso-2,6-Diaminoheptanedioate <=> L-Lysine + CO2 (R00451, EC 4.1.1.20). Catalysed by diaminopimelate decarboxylase: lysA (E7747_12785).

## Methionine biosynthesis, aspartate => homoserine => methionine (module M00017, partly present)
1) L-Aspartate => 4-Phospho-L-aspartate. Reaction R00480 (E7747_12790, thrA), as in step 1 of module M00527.
2) 4-Phospho-L-aspartate => L-Aspartate 4-semialdehyde. Reaction R02291 (E7747_05140), as in step 2 of module M00527.
3) L-Aspartate 4-semialdehyde => L-Homoserine. L-Homoserine + NAD+ <=> L-Aspartate 4-semialdehyde + NADH + H+ (R01773, EC 1.1.1.3). Catalysed by bifunctional aspartokinase / homoserine dehydrogenase 1: thrA. Alternatively: L-Homoserine + NADP+ <=> L-Aspartate 4-semialdehyde + NADPH + H+ (R01775, EC 1.1.1.3). Catalysed by bifunctional aspartokinase / homoserine dehydrogenase 1: thrA.
4) L-Homoserine => O-Succinyl-L-homoserine. Succinyl-CoA + L-Homoserine <=> CoA + O-Succinyl-L-homoserine (R01777, EC 2.3.1.46). Catalysed by homoserine O-acetyltransferase/O-succinyltransferase: metX (E7747_09770).
5) O-Succinyl-L-homoserine => L-Cystathionine. Reaction R03260. No gene is listed for this step.
6) From the product of step 3: L-Homoserine => O-Phospho-L-homoserine. Reaction R01771. No gene is listed for this step.
7) O-Phospho-L-homoserine => L-Cystathionine. Reaction R13363. No gene is listed for this step.
8) L-Cystathionine => L-Homocysteine. L-Cystathionine + H2O <=> L-Homocysteine + Ammonia + Pyruvate (R01286, EC 4.4.1.13). Catalysed by cysteine-S-conjugate beta-lyase: E7747_06825.
9) L-Homocysteine => L-Methionine. Reaction R00946 or R04405. No gene is listed for this step.

## Arginine biosynthesis, glutamate => acetylcitrulline => arginine (module M00845, partly present)
1) L-Glutamate => N-Acetyl-L-glutamate. Reaction R00259. No gene is listed for this step.
2) N-Acetyl-L-glutamate => N-Acetyl-L-glutamate 5-phosphate. ATP + N-Acetyl-L-glutamate <=> ADP + N-Acetyl-L-glutamate 5-phosphate (R02649, EC 2.7.2.8). Catalysed by acetylglutamate kinase: argB (E7747_06520).
3) N-Acetyl-L-glutamate 5-phosphate => N-Acetyl-L-glutamate 5-semialdehyde. N-Acetyl-L-glutamate 5-semialdehyde + Orthophosphate + NADP+ <=> N-Acetyl-L-glutamate 5-phosphate + NADPH + H+ (R03443, EC 1.2.1.38). Catalysed by N-acetyl-gamma-glutamyl-phosphate reductase: E7747_04240, E7747_06535.
4) N-Acetyl-L-glutamate 5-semialdehyde => N-Acetylornithine. N-Acetylornithine + 2-Oxoglutarate <=> N-Acetyl-L-glutamate 5-semialdehyde + L-Glutamate (R02283, EC 2.6.1.11). Catalysed by acetylornithine/N-succinyldiaminopimelate aminotransferase: E7747_06530.
5) N-Acetylornithine + Carbamoyl phosphate => N-Acetyl-L-citrulline. Reaction R07245. No gene is listed for this step.
6) N-Acetyl-L-citrulline => L-Citrulline. N-Acetyl-L-citrulline + H2O <=> Acetate + L-Citrulline (R09107, EC 3.5.1.16). Catalysed by acetylornithine deacetylase: E7747_06515.
7) L-Citrulline + L-Aspartate => N-(L-Arginino)succinate. ATP + L-Citrulline + L-Aspartate <=> AMP + Diphosphate + N-(L-Arginino)succinate (R01954, EC 6.3.4.5). Catalysed by argininosuccinate synthase: argG (E7747_06540).
8) N-(L-Arginino)succinate => L-Arginine + Fumarate. N-(L-Arginino)succinate <=> Fumarate + L-Arginine (R01086, EC 4.3.2.1). Catalysed by argininosuccinate lyase: argH (E7747_06510).

## Shikimate pathway, phosphoenolpyruvate + erythrose-4P => chorismate (module M00022, partly present)
1) Phosphoenolpyruvate + D-Erythrose 4-phosphate => 2-Dehydro-3-deoxy-D-arabino-heptonate 7-phosphate. Reaction R01826. No gene is listed for this step.
2) 2-Dehydro-3-deoxy-D-arabino-heptonate 7-phosphate => 3-Dehydroquinate. 2-Dehydro-3-deoxy-D-arabino-heptonate 7-phosphate <=> 3-Dehydroquinate + Orthophosphate (R03083, EC 4.2.3.4). Catalysed by 3-dehydroquinate synthase: aroB (E7747_09815).
3) 3-Dehydroquinate => 3-Dehydroshikimate. 3-Dehydroquinate <=> 3-Dehydroshikimate + H2O (R03084, EC 4.2.1.10). Catalysed by 3-dehydroquinate dehydratase II: E7747_05610.
4) 3-Dehydroshikimate => Shikimate. Reaction R02413. No gene is listed for this step.
5) Shikimate => Shikimate 3-phosphate. ATP + Shikimate <=> ADP + Shikimate 3-phosphate (R02412, EC 2.7.1.71). Catalysed by shikimate kinase: E7747_07390.
6) Shikimate 3-phosphate => 5-O-(1-Carboxyvinyl)-3-phosphoshikimate. Phosphoenolpyruvate + Shikimate 3-phosphate <=> Orthophosphate + 5-O-(1-Carboxyvinyl)-3-phosphoshikimate (R03460, EC 2.5.1.19). Catalysed by 3-phosphoshikimate 1-carboxyvinyltransferase: E7747_05435.
7) 5-O-(1-Carboxyvinyl)-3-phosphoshikimate => Chorismate. 5-O-(1-Carboxyvinyl)-3-phosphoshikimate <=> Chorismate + Orthophosphate (R01714, EC 4.2.3.5). Catalysed by chorismate synthase: aroC (E7747_09400).

## Glycolysis, core module involving three-carbon compounds (module M00002, partly present)
1) Glycerone phosphate <=> D-Glyceraldehyde 3-phosphate. D-Glyceraldehyde 3-phosphate <=> Glycerone phosphate (R01015, EC 5.3.1.1). Catalysed by triosephosphate isomerase (TIM): E7747_13180.
2) D-Glyceraldehyde 3-phosphate <=> 3-Phospho-D-glyceroyl phosphate. Reaction R01061 or R01063. No gene is listed for this step.
3) 3-Phospho-D-glyceroyl phosphate <=> 3-Phospho-D-glycerate. ATP + 3-Phospho-D-glycerate <=> ADP + 3-Phospho-D-glyceroyl phosphate (R01512, EC 2.7.2.3). Catalysed by phosphoglycerate kinase: E7747_12455.
4) 3-Phospho-D-glycerate <=> 2-Phospho-D-glycerate. 2-Phospho-D-glycerate <=> 3-Phospho-D-glycerate (R01518, EC 5.4.2.11, 5.4.2.12). Catalysed by 2,3-bisphosphoglycerate-dependent phosphoglycerate mutase: gpmA (E7747_00740); 2,3-bisphosphoglycerate-independent phosphoglycerate mutase: E7747_04125; 2,3-bisphosphoglycerate-independent phosphoglycerate mutase: E7747_10310.
5) 2-Phospho-D-glycerate <=> Phosphoenolpyruvate. 2-Phospho-D-glycerate <=> Phosphoenolpyruvate + H2O (R00658, EC 4.2.1.11). Catalysed by enolase 1/2/3: E7747_02690.
6) Phosphoenolpyruvate => Pyruvate. Reaction R00200. No gene is listed for this step.

## Pentose phosphate pathway, non-oxidative phase, fructose-6P => ribose-5P (module M00007, partly present)
1) D-Fructose 6-phosphate + D-Glyceraldehyde 3-phosphate <=> D-Erythrose 4-phosphate + D-Xylulose 5-phosphate (R01067, EC 2.2.1.1). Catalysed by transketolase: E7747_02185.
2) D-Erythrose 4-phosphate + D-Fructose 6-phosphate <=> Sedoheptulose 7-phosphate + D-Glyceraldehyde 3-phosphate. Reaction R08575. No gene is listed for this step.
3) Sedoheptulose 7-phosphate + D-Glyceraldehyde 3-phosphate <=> D-Ribose 5-phosphate + D-Xylulose 5-phosphate (R01641, EC 2.2.1.1). Catalysed by transketolase: E7747_02185.
4) D-Xylulose 5-phosphate <=> D-Ribulose 5-phosphate. D-Ribulose 5-phosphate <=> D-Xylulose 5-phosphate (R01529, EC 5.1.3.1). Catalysed by ribulose-phosphate 3-epimerase: E7747_03575.
5) D-Ribulose 5-phosphate <=> D-Ribose 5-phosphate. D-Ribose 5-phosphate <=> D-Ribulose 5-phosphate (R01056, EC 5.3.1.6). Catalysed by ribose 5-phosphate isomerase B: E7747_00095.

## Phenylalanine biosynthesis, chorismate => phenylpyruvate => phenylalanine (module M00024, partly present)
1) Chorismate <=> Prephenate (R01715, EC 5.4.99.5). Catalysed by chorismate mutase: E7747_10640.
2) Prephenate => Phenylpyruvate. Prephenate <=> Phenylpyruvate + H2O + CO2 (R01373, EC 4.2.1.51). Catalysed by prephenate dehydratase: E7747_10650.
3) Phenylpyruvate => L-Phenylalanine. L-Phenylalanine + 2-Oxoglutarate <=> Phenylpyruvate + L-Glutamate (R00694, EC 2.6.1.9). Catalysed by histidinol-phosphate aminotransferase: hisC.

## Cysteine biosynthesis, methionine => cysteine (module M00609, partly present)
1) L-Methionine => S-Adenosyl-L-methionine. Orthophosphate + Diphosphate + S-Adenosyl-L-methionine <=> ATP + L-Methionine + H2O (R00177, EC 2.5.1.6). Catalysed by S-adenosylmethionine synthetase: E7747_09415.
2) S-Adenosyl-L-methionine => S-Adenosyl-L-homocysteine. Reaction R10404. No gene is listed for this step.
3) S-Adenosyl-L-homocysteine => S-Ribosyl-L-homocysteine. S-Adenosyl-L-homocysteine + H2O <=> S-Ribosyl-L-homocysteine + Adenine (R00194, EC 3.2.2.9). Catalysed by adenosylhomocysteine nucleosidase: E7747_09745, E7747_16295.
4) S-Ribosyl-L-homocysteine => L-Homocysteine. S-Ribosyl-L-homocysteine <=> (S)-4,5-Dihydroxypentane-2,3-dione + L-Homocysteine (R01291, EC 4.4.1.21). Catalysed by S-ribosylhomocysteine lyase: E7747_09740.
5) L-Homocysteine => L-Cystathionine. Reaction R10305. No gene is listed for this step.
6) L-Cystathionine => L-Cysteine. Reaction R01001. No gene is listed for this step.

## Formaldehyde assimilation, ribulose monophosphate pathway (module M00345, partly present)
1) D-Ribulose 5-phosphate + Formaldehyde <=> D-arabino-Hex-3-ulose 6-phosphate. Reaction R05338. No gene is listed for this step.
2) D-arabino-Hex-3-ulose 6-phosphate <=> D-Fructose 6-phosphate. Reaction R05339. No gene is listed for this step.
3) D-Fructose 6-phosphate <=> D-Fructose 1,6-bisphosphate. ATP + D-Fructose 6-phosphate <=> ADP + D-Fructose 1,6-bisphosphate (R00756, EC 2.7.1.11). Catalysed by 6-phosphofructokinase 1: pfkA (E7747_08540).
4) D-Fructose 1,6-bisphosphate <=> D-Glyceraldehyde 3-phosphate. D-Fructose 1,6-bisphosphate <=> Glycerone phosphate + D-Glyceraldehyde 3-phosphate (R01068, EC 4.1.2.13). Catalysed by fructose-bisphosphate aldolase, class II: E7747_01030.

## Further reactions
  N-Succinyl-2-L-amino-6-oxoheptanedioate => N-Succinyl-LL-2,6-diaminoheptanedioate. N-Succinyl-LL-2,6-diaminoheptanedioate + 2-Oxoglutarate <=> N-Succinyl-2-L-amino-6-oxoheptanedioate + L-Glutamate (R04475, EC 2.6.1.17). Catalysed by acetylornithine/N-succinyldiaminopimelate aminotransferase: E7747_06530.
  L-2-Amino-6-oxoheptanedioate => meso-2,6-Diaminoheptanedioate. meso-2,6-Diaminoheptanedioate + NADP+ + H2O <=> L-2-Amino-6-oxoheptanedioate + Ammonia + NADPH + H+ (R02755, EC 1.4.1.16). Catalysed by diaminopimelate dehydrogenase: E7747_00165.
  L-Threonine => 2-Oxobutanoate. L-Threonine <=> 2-Oxobutanoate + Ammonia (R00996, EC 4.3.1.19). Catalysed by threonine dehydratase: E7747_06930.
  Indoleglycerol phosphate => L-Tryptophan. L-Serine + Indoleglycerol phosphate <=> L-Tryptophan + D-Glyceraldehyde 3-phosphate + H2O (R02722, EC 4.2.1.20). Catalysed by tryptophan synthase beta chain: trpB (E7747_09720); tryptophan synthase beta chain: E7747_03535.
  N-Acetylornithine => L-Ornithine. N-Acetylornithine + H2O <=> Acetate + L-Ornithine (R00669, EC 3.5.1.16). Catalysed by acetylornithine deacetylase: E7747_06515.
  O-Phospho-L-homoserine => L-Threonine. O-Phospho-L-homoserine + H2O <=> L-Threonine + Orthophosphate (R01466, EC 4.2.3.1). Catalysed by threonine synthase: thrC (E7747_10305), thrC (E7747_14180).
  3-(4-Hydroxyphenyl)pyruvate => L-Tyrosine. L-Tyrosine + 2-Oxoglutarate <=> 3-(4-Hydroxyphenyl)pyruvate + L-Glutamate (R00734, EC 2.6.1.9). Catalysed by histidinol-phosphate aminotransferase: hisC.
  L-Arogenate => L-Phenylalanine. L-Arogenate <=> L-Phenylalanine + H2O + CO2 (R00691, EC 4.2.1.51). Catalysed by prephenate dehydratase: E7747_10650.
  D-Ribose 5-phosphate => 5-Phospho-alpha-D-ribose 1-diphosphate. ATP + D-Ribose 5-phosphate <=> AMP + 5-Phospho-alpha-D-ribose 1-diphosphate (R01049, EC 2.7.6.1). Catalysed by ribose-phosphate pyrophosphokinase: E7747_08735.
  Pyruvate => Oxaloacetate. ATP + Pyruvate + HCO3- <=> ADP + Orthophosphate + Oxaloacetate (R00344, EC 6.4.1.1). Catalysed by pyruvate carboxylase subunit B: E7747_13700.
  3-Methyl-2-oxobutanoic acid => alpha-Isopropylmalate. alpha-Isopropylmalate + CoA <=> Acetyl-CoA + 3-Methyl-2-oxobutanoic acid + H2O (R01213, EC 2.3.3.13). Catalysed by 2-isopropylmalate synthase: E7747_08145.
  alpha-Isopropylmalate => (2R,3S)-3-Isopropylmalate. (2R,3S)-3-Isopropylmalate <=> alpha-Isopropylmalate (R10170, EC 4.2.1.33). Catalysed by 3-isopropylmalate/(R)-2-methylmalate dehydratase large subunit: leuC; 3-isopropylmalate/(R)-2-methylmalate dehydratase small subunit: leuD.
  (2R,3S)-3-Isopropylmalate => 4-Methyl-2-oxopentanoate. (2R,3S)-3-Isopropylmalate + NAD+ <=> 4-Methyl-2-oxopentanoate + CO2 + NADH + H+ (R10052, EC 1.1.1.85). Catalysed by 3-isopropylmalate dehydrogenase: leuB.
  L-Aspartate => L-Asparagine. ATP + L-Aspartate + Ammonia <=> AMP + Diphosphate + L-Asparagine (R00483, EC 6.3.1.1). Catalysed by aspartate--ammonia ligase: E7747_12590.
  L-Glutamate => L-Glutamine. ATP + L-Glutamate + Ammonia <=> ADP + Orthophosphate + L-Glutamine (R00253, EC 6.3.1.2). Catalysed by glutamine synthetase: E7747_12810, E7747_15115.
  L-Glutamine => L-Glutamate. 2 L-Glutamate + NADP+ <=> L-Glutamine + 2-Oxoglutarate + NADPH + H+ (R00114, EC 1.4.1.13). Catalysed by glutamate synthase (NADPH) large chain: gltB (E7747_11945); glutamate synthase (NADPH) small chain: gltA (E7747_13130).
  Glycine <=> L-Serine. 5,10-Methylenetetrahydrofolate + Glycine + H2O <=> Tetrahydrofolate + L-Serine (R00945, EC 2.1.2.1). Catalysed by glycine hydroxymethyltransferase: E7747_01065.
  L-Serine => Pyruvate. L-Serine <=> Pyruvate + Ammonia (R00220, EC 4.3.1.19). Catalysed by threonine dehydratase: E7747_06930.
  (S)-1-Pyrroline-5-carboxylate => L-Proline. L-Proline + NAD+ <=> (S)-1-Pyrroline-5-carboxylate + NADH + H+ (R01248, EC 1.5.1.2). Catalysed by pyrroline-5-carboxylate reductase: E7747_15905.
  O-Phospho-L-serine => L-Cysteine. O-Phospho-L-serine + Hydrogen sulfide <=> L-Cysteine + Orthophosphate (R07274, EC 2.5.1.47). Catalysed by cysteine synthase: cysK.
  L-Leucine <=> 4-Methyl-2-oxopentanoate. L-Leucine + 2-Oxoglutarate <=> 4-Methyl-2-oxopentanoate + L-Glutamate (R01090, EC 2.6.1.42). Catalysed by branched-chain amino acid aminotransferase: E7747_08640.

## Modules complete in this genome
  Valine/isoleucine biosynthesis, pyruvate => valine / 2-oxobutanoate => isoleucine (M00019)
  Serine biosynthesis, glycerate-3P => serine (M00020)
  Cysteine biosynthesis, serine => cysteine (M00021)
  PRPP biosynthesis, ribose-5P => PRPP (M00005)
  Proline biosynthesis, glutamate => proline (M00015)
  Isoleucine biosynthesis, pyruvate => 2-oxobutanoate (M00535)
  Isoleucine biosynthesis, threonine => 2-oxobutanoate => isoleucine (M00570)
  Leucine biosynthesis, 2-oxoisovalerate => 2-oxoisocaproate (M00432)
